Glyoxylate and dicarboxylate metabolism - Streptococcus constellatus subsp. pharyngis C1050
KEGG pathway scg00630
Organism: Streptococcus constellatus subsp. pharyngis C1050 (Prokaryotes > Bacteria > Bacilli > Streptococcus)
Derived from the reference map by orthology, which does not show that the pathway is active here.
Class: Metabolism > Carbohydrate metabolism

Reactions:
- Acetyl-CoA => Acetoacetyl-CoA. 2 Acetyl-CoA <=> CoA + Acetoacetyl-CoA (R00238, EC 2.3.1.9). Catalysed by acetyl-CoA C-acetyltransferase: SCI_0956.
- 2-Phosphoglycolate => Glycolate. 2-Phosphoglycolate + H2O <=> Glycolate + Orthophosphate (R01334, EC 3.1.3.18). Catalysed by phosphoglycolate phosphatase: SCI_1917.
- Glycine => L-Serine. 5,10-Methylenetetrahydrofolate + Glycine + H2O <=> Tetrahydrofolate + L-Serine (R00945, EC 2.1.2.1). Catalysed by glycine hydroxymethyltransferase: glyA (SCI_0917).
- Glycine => Ammonia. Glycine + Tetrahydrofolate + NAD+ <=> 5,10-Methylenetetrahydrofolate + Ammonia + CO2 + NADH + H+ (R01221, EC 1.4.1.27). Catalysed by dihydrolipoyl dehydrogenase: acoL (SCI_0936).
- L-Glutamate => L-Glutamine. ATP + L-Glutamate + Ammonia <=> ADP + Orthophosphate + L-Glutamine (R00253, EC 6.3.1.2). Catalysed by glutamine synthetase: glnA (SCI_1734).
- D-Glycerate => 2-Phospho-D-glycerate. D-Glycerate + ATP <=> 2-Phospho-D-glycerate + ADP (R08572, EC 2.7.1.165). Catalysed by glycerate 2-kinase: SCI_1095.
- 4-Hydroxy-2-oxoglutarate <=> Pyruvate + Glyoxylate (R00470, EC 4.1.3.42). Catalysed by 2-dehydro-3-deoxyphosphogluconate aldolase / (4S)-4-hydroxy-2-oxoglutarate aldolase: SCI_1640.
